One subsystem of Prevotella_bergensis_DSM_17361_SEED_model (Waschina/gapseqEval), a genome-scale metabolic model of Hallella bergensis DSM 17361: 11 reactions and 11 genes.
The model file names no subsystems; reactions are grouped by the subsystem or pathway that their identifiers have in BiGG, VMH, KEGG or MetaCyc, so a group may be only a fragment of its pathway.

reaction | equation | compartment | EC | gene rule | PMID
2 dehydro 3 deoxy D gluconate 6 phosphate D glyceraldehyde 3 phosphate lyase | 2-Keto-3-deoxy-6-phosphogluconate ⇌ Pyruvate + Glyceraldehyde3-phosphate | cytosol_0 | 4.1.2.-, 4.1.2.14 | fig|585502.3.peg.11 and fig|585502.3.peg.11 | -
2 deoxy D ribose 5 phosphate acetaldehyde lyase D glyceraldehyde 3 phosphate forming | deoxyribose-5-phosphate ⇌ Acetaldehyde + Glyceraldehyde3-phosphate | cytosol_0 | 4.1.2.4 | fig|585502.3.peg.1912 | -
Sedoheptulose 7 phosphate D glyceraldehyde 3 phosphate glycolaldehyde transferase | Glyceraldehyde3-phosphate + Sedoheptulose7-phosphate ⇌ ribose-5-phosphate + D-Xylulose5-phosphate | cytosol_0 | 2.2.1.1 | fig|585502.3.peg.665 | -
ATP:D-ribose 5-phosphotransferase | ATP + D-Ribose ⇌ ADP + H+ + ribose-5-phosphate | cytosol_0 | 2.7.1.15 | fig|585502.3.peg.1743 | -
ATP D ribose 5 phosphate diphosphotransferase | ATP + ribose-5-phosphate ⇌ AMP + H+ + PRPP | cytosol_0 | 2.7.6.1 | fig|585502.3.peg.888 | -
D-Ribose 1,5-phosphomutase | Ribose 1-phosphate ⇌ ribose-5-phosphate | cytosol_0 | 5.4.2.2, 5.4.2.7 | fig|585502.3.peg.1409 | -
D-Ribulose-5-phosphate 3-epimerase | D-Ribulose5-phosphate ⇌ D-Xylulose5-phosphate | cytosol_0 | 5.1.3.1 | fig|585502.3.peg.1108 or fig|585502.3.peg.84 | -
Deoxyribokinase | ADP + H+ + deoxyribose-5-phosphate ⇌ ATP + Thyminose | cytosol_0 | 2.7.1.15 | fig|585502.3.peg.1743 | -
beta-D-Glucose-6-phosphate:NADP+ 1-oxoreductase | NADP + beta-D-Glucose 6-phosphate ⇌ NADPH + H+ + 6-phospho-D-glucono-1-5-lactone | cytosol_0 | 1.1.1.49 | fig|585502.3.peg.1100 | -
6-Phospho-D-glucono-1,5-lactone lactonohydrolase | H2O + 6-phospho-D-glucono-1-5-lactone → H+ + 6-Phospho-D-gluconate | cytosol_0 | 3.1.1.31 | fig|585502.3.peg.1101 | -
6-Phospho-D-gluconate:NADP+ 2-oxidoreductase (decarboxylating) | NADP + 6-Phospho-D-gluconate → NADPH + CO2 + D-Ribulose5-phosphate | cytosol_0 | 1.1.1.351, 1.1.1.44 | fig|585502.3.peg.1099 | -

Genes: fig|585502.3.peg.11, fig|585502.3.peg.1743, fig|585502.3.peg.1108, fig|585502.3.peg.84, fig|585502.3.peg.1101, fig|585502.3.peg.1912, fig|585502.3.peg.888, fig|585502.3.peg.1099, fig|585502.3.peg.665, fig|585502.3.peg.1100, fig|585502.3.peg.1409

Subsystem: Pentose phosphate pathway